Pathway: Biotin metabolism - Rossellomorea sp. DA94
KEGG pathway rod00780
Organism: Rossellomorea sp. DA94 (Prokaryotes > Bacteria > Bacilli > Rossellomorea)
Derived from the reference map by orthology, which does not show that the pathway is active here.
Only part of this genome's gene assignments is listed here.
Class: Metabolism > Metabolism of cofactors and vitamins

Biotin (vitamin H or vitamin B7) is the essential cofactor of biotin-dependent carboxylases, such as pyruvate carboxylase and acetyl-CoA carboxylase. Mammals cannot synthesize biotin, while in bacteria, fungi, and plants it is synthesized from pimelate thioester through different pathways. In E. coli and many organisms, pimelate thioester is derived from malonyl-ACP. The pathway starts with the methylation to malonyl-ACP methyl ester, followed by the fatty acid chain elongation cycle to form pimeloyl-ACP methyl ester, which is then demethylated to form pimeloyl-ACP. Pimeloyl-ACP is converted to biotin through the final four steps in the biotin bicyclic ring assembly, which are conserved among biotin-producing organisms. In B. subtilis, biotin is derived from pimeloyl-ACP formed by oxidative cleavage of long-chain acyl-ACPs. Some bacteria synthesize biotin from pimeloyl-CoA derived from pimelate. Biotin is covalently attached to biotin-dependent carboxylase by biotin protein ligase, also known as holocarboxylase synthase in mammals, to form an active holocarboxylase. After degradation of the biotinylated carboxylase into biocytin, it is further degraded by biotinidase to release free biotin, which is recycled in holocarboxylase synthesis. Biotin is catabolized by beta-oxidation of the valeric acid side chain or oxidation of sulfur in the heterocyclic ring.

Pimeloyl-ACP biosynthesis, BioC-BioH pathway, malonyl-ACP => pimeloyl-ACP (module M00572, partly present):
1) Malonyl-[acyl-carrier protein] => Malonyl-[acp] methyl ester. Reaction R09543.
2) Malonyl-[acp] methyl ester => 3-Ketoglutaryl-[acp] methyl ester. Malonyl-[acp] methyl ester + Malonyl-[acyl-carrier protein] <=> 3-Ketoglutaryl-[acp] methyl ester + CO2 + Acyl-carrier protein (R10115, EC 2.3.1.179). Catalysed by 3-oxoacyl-[acyl-carrier-protein] synthase II: fabF (P8596_08385).
3) 3-Ketoglutaryl-[acp] methyl ester => 3-Hydroxyglutaryl-[acp] methyl ester. 3-Ketoglutaryl-[acp] methyl ester + NADPH + H+ <=> 3-Hydroxyglutaryl-[acp] methyl ester + NADP+ (R10116, EC 1.1.1.100). Catalysed by 3-oxoacyl-[acyl-carrier protein] reductase: P8596_21380.
4) 3-Hydroxyglutaryl-[acp] methyl ester => Enoylglutaryl-[acp] methyl ester. 3-Hydroxyglutaryl-[acp] methyl ester <=> Enoylglutaryl-[acp] methyl ester + H2O (R10117, EC 4.2.1.59). Catalysed by 3-hydroxyacyl-[acyl-carrier-protein] dehydratase: fabZ (P8596_22730).
5) Enoylglutaryl-[acp] methyl ester => Glutaryl-[acp] methyl ester. Enoylglutaryl-[acp] methyl ester + NADPH + H+ <=> Glutaryl-[acp] methyl ester + NADP+ (R10118, EC 1.3.1.10). Catalysed by enoyl-[acyl-carrier protein] reductase I: fabI (P8596_08540).
6) Glutaryl-[acp] methyl ester => 3-Ketopimeloyl-[acp] methyl ester. Glutaryl-[acp] methyl ester + Malonyl-[acyl-carrier protein] <=> 3-Ketopimeloyl-[acp] methyl ester + CO2 + Acyl-carrier protein (R10119, EC 2.3.1.179). Catalysed by 3-oxoacyl-[acyl-carrier-protein] synthase II: fabF.
7) 3-Ketopimeloyl-[acp] methyl ester => 3-Hydroxypimeloyl-[acp] methyl ester. 3-Ketopimeloyl-[acp] methyl ester + NADPH + H+ <=> 3-Hydroxypimeloyl-[acp] methyl ester + NADP+ (R10120, EC 1.1.1.100). Catalysed by 3-oxoacyl-[acyl-carrier protein] reductase: P8596_21380.
8) 3-Hydroxypimeloyl-[acp] methyl ester => Enoylpimeloyl-[acp] methyl ester. 3-Hydroxypimeloyl-[acp] methyl ester <=> Enoylpimeloyl-[acp] methyl ester + H2O (R10121, EC 4.2.1.59). Catalysed by 3-hydroxyacyl-[acyl-carrier-protein] dehydratase: fabZ.
9) Enoylpimeloyl-[acp] methyl ester => Pimeloyl-[acyl-carrier protein] methyl ester. Enoylpimeloyl-[acp] methyl ester + NADPH + H+ <=> Pimeloyl-[acyl-carrier protein] methyl ester + NADP+ (R10122, EC 1.3.1.10). Catalysed by enoyl-[acyl-carrier protein] reductase I: fabI.
10) Pimeloyl-[acyl-carrier protein] methyl ester => Pimeloyl-[acyl-carrier protein]. Reaction R09725.

Further reactions:
Dethiobiotin => Biotin. Dethiobiotin + Sulfur donor + 2 S-Adenosyl-L-methionine + 2 e- + 2 H+ <=> Biotin + 2 L-Methionine + 2 5'-Deoxyadenosine (R01078, EC 2.8.1.6). Catalysed by biotin synthase: bioB (P8596_16330).
Biotin => Biotinyl-5'-AMP. ATP + Biotin <=> Diphosphate + Biotinyl-5'-AMP (R01074, EC 6.3.4.15). Catalysed by BirA family transcriptional regulator, biotin operon repressor / biotin---[acetyl-CoA-carboxylase] ligase: P8596_14340.
Biotinyl-5'-AMP => Holo-[carboxylase]. Biotinyl-5'-AMP + Apo-[carboxylase] <=> AMP + Holo-[carboxylase] (R05145, EC 6.3.4.15). Catalysed by BirA family transcriptional regulator, biotin operon repressor / biotin---[acetyl-CoA-carboxylase] ligase: P8596_14340.
